NAD Metabolism in an organism or community that the file does not name
Subsystem of YT_bin_29_pep (JianfengLiu1/Biohydrogen_GEMs_iMeta), a genome-scale metabolic model of an organism or community that the file does not name. It holds 5 reactions and 5 genes.
The model file names no subsystems; reactions are grouped by the subsystem or pathway that their identifiers have in BiGG, VMH, KEGG or MetaCyc, so a group may be only a fragment of its pathway.

1. Nicotinate-mononucleotide adenylyltransferase, EC 6.3.5.1
   ATP + Deamino-NAD+ + L-Glutamine + H2O → AMP + L-Glutamate + H+ + NAD+ + Diphosphate  (cytosol)
   Genes: YT_bin_29_GM000760

2. Nicotinamide ribonucleotide phosphohydrolase, EC 3.1.3.-, 3.1.3.5
   H2O + NMN → Phosphate + N Ribosylnicotinamide  (cytosol)
   Genes: YT_bin_29_GM000031 or YT_bin_29_GM000487 or YT_bin_29_GM000516

3. Purine nucleoside phosphorylase, EC 2.4.2.1
   Phosphate + N Ribosylnicotinamide ⇌ H+ + Nicotinamide + Alpha-D-Ribose 1-phosphate  (cytosol)
   Genes: YT_bin_29_GM001476

4. Nucleotide phosphatase, EC 2.4.2.1
   H+ + Nicotinate + Alpha-D-Ribose 1-phosphate → Nicotinate D-ribonucleoside + Phosphate  (cytosol)
   Genes: YT_bin_29_GM001476

5. 5'-nucleotidase, EC 3.1.3.-, 3.1.3.5
   H2O + Nicotinate D-ribonucleotide → Nicotinate D-ribonucleoside + Phosphate  (cytosol)
   Genes: YT_bin_29_GM000031 or YT_bin_29_GM000487 or YT_bin_29_GM000516

Genes: YT_bin_29_GM000760, YT_bin_29_GM000031, YT_bin_29_GM000487, YT_bin_29_GM000516, YT_bin_29_GM001476